A KEGG organism pathway
Organism: Capnocytophaga sp. FDAARGOS_737 (Prokaryotes > Bacteria > Bacteroidota > Capnocytophaga)
Projected from a reference pathway through KEGG orthologs, so not all of it need apply to this organism.
Only part of this genome's gene assignments is listed here.

Reactions
* Phosphatidylcholine => (9Z,12Z,15Z)-Octadecatrienoic acid. Phosphatidylcholine + H2O <=> 1-Acyl-sn-glycero-3-phosphocholine + (9Z,12Z,15Z)-Octadecatrienoic acid (R07859, EC 3.1.1.4). Catalysed by phospholipase A1/A2: FOC45_06470.
* Phosphatidylcholine => (9Z,12Z,15Z)-Octadecatrienoic acid. Phosphatidylcholine + H2O <=> 2-Acyl-sn-glycero-3-phosphocholine + (9Z,12Z,15Z)-Octadecatrienoic acid (R07860, EC 3.1.1.32). Catalysed by phospholipase A1/A2: FOC45_06470.

Name of this pathway: alpha-Linolenic acid metabolism - Capnocytophaga sp. FDAARGOS_737
KEGG pathway capf00592
Class: Metabolism > Lipid metabolism
